menaquinol-10 biosynthesis in Serinicoccus marinus
Subsystem of Serinicoccus-marinus (paromita98/RECONSTRUCTION-OF-GENOME-SCALE-METABOLIC-MODEL), a genome-scale metabolic model of Serinicoccus marinus. It holds 5 reactions and 1 gene.

1. rxn04674 (rxn04674_c0), EC 2.1.1.163
   S-Adenosyl-L-methionine + Demethylphylloquinone → H+ + S-Adenosyl-homocysteine + Vitamin K1  (cytosol)
   Genes: NZ_CP043808_1_2619404_2618721

2. 1,4-dihydroxy-2-naphthoate octaprenyltransferase (rxn08333_c0), EC 2.5.1.74
   1-4-Dihydroxy-2-naphthoate + Farnesylfarnesylgeraniol → PPi + CO2 + 2-Demethylmenaquinol 8  (cytosol)

3. S-adenosylmethione:2-demthylmenaquinole methyltransferase (menaquinone 8) (rxn08130_c0), EC 2.1.1.163
   S-Adenosyl-L-methionine + 2-Demethylmenaquinol 8 → H+ + S-Adenosyl-homocysteine + Menaquinol 8  (cytosol)
   Genes: NZ_CP043808_1_2619404_2618721

4. 1-4-dihydroxy-2-naphthoate-hexaprenyltransferase (rxn13449_c0), EC 2.5.1.74
   1-4-Dihydroxy-2-naphthoate + all-trans-Hexaprenyl diphosphate → PPi + CO2 + 2-[(2E,6E,10E,14E,18E)-3,7,11,15,19,23-hexamethyltetracosa-2,6,10,14,18,22-hexaen-1-yl]naphthalene-1,4-diol  (cytosol)

5. RXN-9220 (rxn25456_c0), EC 2.1.1.163
   S-Adenosyl-L-methionine + 2-[(2E,6E,10E,14E,18E)-3,7,11,15,19,23-hexamethyltetracosa-2,6,10,14,18,22-hexaen-1-yl]naphthalene-1,4-diol → H+ + S-Adenosyl-homocysteine + Menaquinol6  (cytosol)
   Genes: NZ_CP043808_1_2619404_2618721